One subsystem of GCF_000016525.1-checkpoint (canc1993/cheshire-gapfilling), a genome-scale metabolic model of an organism or community that the file does not name: 10 reactions and 13 genes.
The model file names no subsystems; reactions are grouped by the subsystem or pathway that their identifiers have in BiGG, VMH, KEGG or MetaCyc, so a group may be only a fragment of its pathway.

- ATP + Alpha-D-Ribose 5-phosphate <-> AMP + H+ + 5-Phospho-alpha-D-ribose 1-diphosphate in the cytosol. Phosphoribosylpyrophosphate synthetase (EC 2.7.6.1), encoded by WP_004033541.1.
- ATP + 5-Phospho-alpha-D-ribose 1-diphosphate -> Diphosphate + 1-(5-Phosphoribosyl)-ATP in the cytosol. ATP phosphoribosyltransferase (EC 2.4.2.17), encoded by WP_011954393.1.
- H2O + 1-(5-Phosphoribosyl)-ATP -> H+ + Diphosphate + 1-(5-Phosphoribosyl)-AMP in the cytosol. Phosphoribosyl-ATP pyrophosphatase (EC 3.6.1.31), encoded by G_WP_004032752_1 or WP_004032834.1.
- H2O + 1-(5-Phosphoribosyl)-AMP -> 1-(5-Phosphoribosyl)-5-[(5-phosphoribosylamino)methylideneamino]imidazole-4-carboxamide in the cytosol. Phosphoribosyl-AMP cyclohydrolase (EC 3.5.4.19), encoded by WP_004032752.1.
- 1-(5-Phosphoribosyl)-5-[(5-phosphoribosylamino)methylideneamino]imidazole-4-carboxamide <-> 5-[(5-phospho-1-deoxyribulos-1-ylamino)methylideneamino]-1-(5-phosphoribosyl)imidazole-4-carboxamide in the cytosol. 1-(5-phosphoribosyl)-5-[(5-phosphoribosylamino)methylideneamino)imidazole-4-carboxamide isomerase (EC 5.3.1.16), encoded by WP_011954130.1.
- L-Glutamine + 5-[(5-phospho-1-deoxyribulos-1-ylamino)methylideneamino]-1-(5-phosphoribosyl)imidazole-4-carboxamide -> 5-Amino-1-(5-Phospho-D-ribosyl)imidazole-4-carboxamide + D-erythro-1-(Imidazol-4-yl)glycerol 3-phosphate + L-Glutamate + H+ in the cytosol. Imidazole-glycerol-3-phosphate synthase (EC 4.1.3.-), encoded by G_WP_004032549_1 or WP_004032778.1 or (G_WP_004032549_1 and WP_004032778.1).
- D-erythro-1-(Imidazol-4-yl)glycerol 3-phosphate -> H2O + 3-(Imidazol-4-yl)-2-oxopropyl phosphate in the cytosol. Imidazoleglycerol-phosphate dehydratase (EC 4.2.1.19), encoded by WP_011954355.1.
- L-Glutamate + 3-(Imidazol-4-yl)-2-oxopropyl phosphate -> 2-Oxoglutarate + L-Histidinol phosphate in the cytosol. Histidinol-phosphate transaminase (EC 2.6.1.9), encoded by G_WP_004036548_1 or WP_011954027.1 or WP_048058643.1.
- H2O + L-Histidinol phosphate -> L-Histidinol + Phosphate in the cytosol. Histidinol-phosphatase (EC 3.1.3.15), encoded by WP_011954355.1.
- H2O + L-Histidinol + 2 NAD+ -> 3 H+ + L-Histidine + 2 NADH in the cytosol. Histidinol dehydrogenase (EC 1.1.1.23), encoded by WP_011954377.1.

Genes: WP_011954393.1, WP_011954377.1, WP_011954355.1, G_WP_004036548_1, WP_011954027.1, WP_048058643.1, G_WP_004032549_1, WP_004032778.1, WP_004032752.1, G_WP_004032752_1, WP_004032834.1, WP_011954130.1, WP_004033541.1

Subsystem: Histidine metabolism